Phenylalanine, tyrosine and tryptophan biosynthesis in Streptococcus agalactiae CNCTC 10/84
Subsystem of 1427374.3 (emmamglass/Bacterial_Pathogens_GENRE_Database), a genome-scale metabolic model of Streptococcus agalactiae CNCTC 10/84. It holds 14 reactions and 17 genes.
The model file names no subsystems; reactions are grouped by the subsystem or pathway that their identifiers have in BiGG, VMH, KEGG or MetaCyc, so a group may be only a fragment of its pathway.
Gene identifiers with a prefix, such as sag:SAG1686, appear to be sequence matches in KEGG and can belong to other species.

1. Dahpsyn-Rxn.N (rxn38069_c), EC 2.5.1.54, 4.1.2.15
   Phosphoenolpyruvate + D-Erythrose4-phosphate + H2O -> DAHP + Phosphate  (cytosol)
   Genes: sag:SAG1686

2. 3-Dehydroquinate-Synthase-Rxn.D (rxn32559_c), EC 4.2.3.4
   DAHP -> 5-Dehydroquinate + Phosphate  (cytosol)
   Genes: san:aroB

3. 3-DEHYDROQUINATE-DEHYDRATASE-RXN (rxn30580_c), EC 4.2.1.10
   5-Dehydroquinate <-> H2O + 3-Dehydroshikimate  (cytosol)
   Genes: sag:SAG1379

4. Shikimate 5-Dehydrogenase (rxn27110_c), EC 1.1.1.25, 1.1.1.282
   Shikimate + NADP <-> 3-Dehydroshikimate + NADPH + H+  (cytosol)
   Genes: sag:SAG1680

5. L-Arogenate hydro-lyase (decarboxylating) (rxn19253_c), EC 4.2.1.51, 4.2.1.91
   Pretyrosine + H+ -> H2O + CO2 + L-Phenylalanine  (cytosol)
   Genes: yro:CH64_3411 or pfz:AV641_12280 or mpri:MP3633_1170 or pub:SAR11_1068 or ful:C4N20_13790 or fva:FV113G1_16900

6. L-arogenate:2-oxoglutarate aminotransferase (rxn37694_c), EC 2.6.1.57, 2.6.1.78
   Oxaloacetate + Pretyrosine <-> L-Aspartate + Prephenate  (cytosol)
   Genes: mdv:C5Q96_00430

7. Prephenate Dehydratase (rxn33346_c), EC 4.2.1.51, 4.2.1.91
   Prephenate + H+ -> Phenylpyruvate + H2O + CO2  (cytosol)
   Genes: yro:CH64_3411 or pfz:AV641_12280 or mpri:MP3633_1170 or pub:SAR11_1068 or ful:C4N20_13790 or fva:FV113G1_16900

8. ATP:shikimate 3-phosphotransferase (rxn38710_c), EC 2.7.1.71
   ATP + Shikimate <-> 3-phosphoshikimate + ADP + H+  (cytosol)
   Genes: sag:SAG0631

9. 3-Phosphoshikimate 1-Carboxyvinyltransferase (rxn33166_c), EC 2.5.1.19
   Phosphoenolpyruvate + 3-phosphoshikimate -> Phosphate + 5-O--1-Carboxyvinyl-3-phosphoshikimate  (cytosol)
   Genes: sag:SAG0630

10. Chorismate Synthase (rxn32460_c), EC 4.2.3.5
   5-O--1-Carboxyvinyl-3-phosphoshikimate -> Chorismate + Phosphate  (cytosol)
   Genes: san:aroC

11. ANS (rxn38043_c), EC 4.1.3.27
   L-Glutamine + Chorismate -> Pyruvate + L-Glutamate + H+ + Anthranilate  (cytosol)
   Genes: sagm:BSA_5520

12. ANPRT (rxn38274_c), EC 2.4.2.18
   Anthranilate + PRPP -> N-5-phosphoribosyl-anthranilate + PPi + H+  (cytosol)
   Genes: daa:AKL17_1428

13. Chorismate Pyruvate-Lyase (Amino-Accepting; Anthranilate-Forming) (rxn32242_c), EC 4.1.3.27
   NH3 + Chorismate -> H2O + Pyruvate + H+ + Anthranilate  (cytosol)
   Genes: sagm:BSA_5520

14. Chorismate Mutase (rxn33299_c), EC 5.4.99.5
   Chorismate -> Prephenate  (cytosol)
   Genes: sag:SAG0540